Porphyrin and chlorophyll metabolism in an organism that the file does not name
Subsystem of ecKmarx (ecModels, model), a genome-scale metabolic model of an organism that the file does not name. It holds 21 reactions and 15 genes.

1. Coproporphyrinogen:oxygen oxidoreductase(decarboxylating), EC 1.3.3.3
   coproporphyrinogen III + 2 H+ + oxygen -> 2 carbon dioxide + 2 H2O + protoporphyrinogen  (cytoplasm)
   Genes: HEM13 [KLMA_40115]

2. L-glutamate:tRNA(Glu) ligase (AMP-forming), EC 6.1.1.17, 6.1.1.24
   ATP + L-glutamate + tRNA(Glu), mitochondrial -> AMP + diphosphate + Glu-tRNA(Glu)  (mitochondrion)
   Genes: GUS1 [KLMA_30709] or MSE1 [KLMA_20351]

3. Cytochrome c apocytochrome-c-lyase (arm)
   apocytochrome c + ferroheme b -> pmet_r_1024  (cytoplasm)
   Genes: CYC3 [KLMA_80238] or CYT2 [KLMA_60164]

4. Cytochrome c apocytochrome-c-lyase (No1)
   4.1459e-08 prot_W0TK60 + pmet_r_1024 -> cytochrome c  (cytoplasm)
   Genes: CYC3 [KLMA_80238]

5. Cytochrome c apocytochrome-c-lyase (No2)
   pmet_r_1024 + 4.1459e-08 prot_W0TDN5 -> cytochrome c  (cytoplasm)
   Genes: CYT2 [KLMA_60164]

6. protoheme IX farnesyltransferase (No1)
   farnesyl diphosphate + ferroheme b + 2 H+ + H2O + 8.4175e-05 prot_W0T9N5 -> diphosphate + heme o  (cytoplasm)
   Genes: COX10 [KLMA_30468]

7. heme o[c]<=>heme a[c]
   H2O + heme o -> 4 H+ + heme a  (cytoplasm)
   Genes: COX15 [KLMA_20033]

8. heme o[c]<=>heme a[c] (reversible)
   4 H+ + heme a -> H2O + heme o  (cytoplasm)
   Genes: COX15 [KLMA_20033]

9. 5-aminolevulinate hydro-lyase (adding 5-aminolevulinate and cyclizing; porphobilinogen-forming) (No1)
   2 5-aminolevulinate [mitochondrion] + 1.7253e-05 prot_W0T6R3 [cytoplasm] -> 2 H+ [mitochondrion] + 2 H2O [mitochondrion] + porphobilinogen [mitochondrion]
   Genes: HEM2 [KLMA_20290]

10. porphobilinogen:(4-[2-carboxyethyl]-3-[carboxymethyl]pyrrol-2-yl)methyltransferase (hydrolysing);, EC 2.5.1.61
   4 H+ + H2O + 4 porphobilinogen -> 4 ammonium + preuroporphyrinogen  (mitochondrion)
   Genes: HEM3 [KLMA_30526]

11. Hydroxymethylbilane hydro-lyase(cyclizing), EC 4.2.1.75
   preuroporphyrinogen -> H2O + uroporphyrinogen III  (mitochondrion)
   Genes: HEM4 [KLMA_10316]

12. S-adenosyl-L-methionine:uroporphyrin-III C-methyltransferase, EC 2.1.1.107
   2 S-adenosyl-L-methionine + uroporphyrinogen III -> 2 H+ + precorrin-2 + 2 S-adenosyl-L-homocysteine  (mitochondrion)
   Genes: MET1 [KLMA_30250]

13. S-Adenosyl-L-methionine:uroporphyrin-III C-methyltransferase, EC 1.3.1.76
   NAD + precorrin-2 -> H+ + NADH + sirohydrochlorin  (mitochondrion)
   Genes: MET8 [KLMA_10243]

14. S-Adenosyl-L-methionine:uroporphyrin-III C-methyltransferase (reversible), EC 4.99.1.4
   iron + sirohydrochlorin -> 2 H+ + siroheme  (mitochondrion)
   Genes: MET8 [KLMA_10243]

15. S-Adenosyl-L-methionine:uroporphyrin-III C-methyltransferase, EC 4.99.1.4
   2 H+ + siroheme -> iron + sirohydrochlorin  (mitochondrion)
   Genes: MET8 [KLMA_10243]

16. protoheme ferro-lyase (protoporphyrin-forming) (No1)
   iron [mitochondrion] + protoporphyrin [mitochondrion] + 0.00092593 prot_W0T997 [cytoplasm] -> ferroheme b [mitochondrion] + 2 H+ [mitochondrion]
   Genes: HEM15 [KLMA_40178]

17. Cytochrome c apocytochrome-c-lyase (No1)
   apocytochrome c [mitochondrion] + ferroheme b [mitochondrion] + 4.1459e-08 prot_W0TK60 [cytoplasm] -> cytochrome c [mitochondrion]
   Genes: CYC3 [KLMA_80238]

18. Hydroxymethylbilane hydro-lyase(cyclizing) (reversible), EC 4.2.1.75
   H2O + uroporphyrinogen III -> preuroporphyrinogen  (mitochondrion)
   Genes: HEM4 [KLMA_10316]

19. Uroporphyrinogen-III carboxy-lyase (No1)
   4 H+ [mitochondrion] + uroporphyrinogen III [mitochondrion] + 0.00087627 prot_W0T965 [cytoplasm] -> 4 carbon dioxide [mitochondrion] + coproporphyrinogen III [mitochondrion]
   Genes: HEM12 [KLMA_20181]

20. Coproporphyrinogen:oxygen oxidoreductase(decarboxylating), EC 1.3.3.3
   coproporphyrinogen III + 2 H+ + oxygen -> 2 carbon dioxide + 2 H2O + protoporphyrinogen  (mitochondrion)
   Genes: HEM13 [KLMA_40115]

21. protoporphyrinogen-IX:oxygen oxidoreductase (No1)
   3 oxygen [mitochondrion] + protoporphyrinogen [mitochondrion] + 4.6296e-05 prot_W0TH65 [cytoplasm] -> 3 hydrogen peroxide [mitochondrion] + protoporphyrin [mitochondrion]
   Genes: HEM14 [KLMA_70313]

Genes: COX15, HEM3, MET8, HEM4, MET1, HEM13, GUS1, MSE1, CYC3, CYT2, COX10, HEM2, HEM15, HEM12, HEM14